Nitrogen cycle - Ketobacter alkanivorans
KEGG pathway kak01310
Organism: Ketobacter alkanivorans (Prokaryotes > Bacteria > other Gammaproteobacteria > Ketobacter)
Derived from the reference map by orthology, which does not show that the pathway is active here.
Class: Pathway map

This map is essentially the same as map00910 Nitrogen metabolism, but an emphasis here is how chemical compounds are transformed as a biogeochemical cycle and how different microorganisms are involved in specific transformation processes represented by KEGG module M numbers. They include: nitrogen fixation of converting atmospheric nitrogen to ammonia by diazotrophs, such as Rhizobium and Klebsiella, nitrification or oxidation of ammonia to nitrite and nitrate by denitrifying bacteria, such as Nitrosospira, denitrification or reduction of nitrate ultimately to molecular nitrogen by denitrifying bacteria, such as Pseudomonas, dissimilatory nitrate reduction from nitrate to ammonia by many bacteria including Enterobacteria, and annamox or anaerobic ammonium oxidation for conversion of nitrite and ammonium ion directly to molecular nitrogen by certain Planctomycetota. In the nitrogen cycle, eukaryotes are involved only in the energy-consuming assimilatory nitrate reduction. More details of organism groups responsible for each transformation step can be viewed from Taxonomy mapping.

Denitrification, nitrate => nitrogen (module M00529, complete in this genome):
1. Nitrate => Nitrite. Nitrite + Acceptor + H2O <=> Nitrate + Reduced acceptor (R00798, EC 1.7.99.-). Catalysed by assimilatory nitrate reductase catalytic subunit: Kalk_15945; nitrate reductase (cytochrome): Kalk_16415; nitrate reductase (cytochrome), electron transfer subunit: Kalk_16410.
Alternative to step 1: Nitrate => Nitrite. 2 Ferrocytochrome + Nitrate <=> 2 Ferricytochrome + Nitrite + H2O (R03071, EC 1.9.6.1). Catalysed by nitrate reductase (cytochrome): Kalk_16415.
2. Nitrite => Nitric oxide. Nitric oxide + H2O + Ferricytochrome c <=> Nitrite + Ferrocytochrome c + H+ (R00783, EC 1.7.2.1). Catalysed by nitrite reductase (NO-forming) / hydroxylamine reductase: Kalk_09675. Alternatively: Nitric oxide + H2O + Oxidized azurin <=> Nitrite + Reduced azurin + H+ (R00785, EC 1.7.2.1). Catalysed by nitrite reductase (NO-forming) / hydroxylamine reductase: Kalk_09675.
3. Nitric oxide => Nitrous oxide. 2 Nitric oxide + 2 Ferrocytochrome c + 2 H+ <=> Nitrous oxide + 2 Ferricytochrome c + H2O (R00294, EC 1.7.2.5). Catalysed by nitric oxide reductase subunit C: Kalk_09650; nitric oxide reductase subunit B: Kalk_09655.
4. Nitrous oxide => Nitrogen. Nitrogen + 2 Ferricytochrome c + H2O <=> Nitrous oxide + 2 Ferrocytochrome c + 2 H+ (R02804, EC 1.7.2.4). Catalysed by nitrous-oxide reductase: Kalk_08475.

Assimilatory nitrate reduction, nitrate => ammonia (module M00531, partly present):
1. Nitrate => Nitrite. Nitrite + H2O + 2 Oxidized ferredoxin <=> Nitrate + 2 Reduced ferredoxin (R00791, EC 1.7.7.2). Catalysed by ferredoxin-nitrate reductase: Kalk_15465. Alternatively: Reaction R00798 (Kalk_15945, Kalk_16415, Kalk_16410), as in step 1 of module M00529.
2. Nitrite => Ammonia. Ammonia + 3 NAD+ + 2 H2O <=> Nitrite + 3 NADH + 3 H+ (R00787, EC 1.7.1.15, 1.7.1.4). Catalysed by nitrite reductase (NADH) large subunit: Kalk_15940; nitrite reductase (NADH) small subunit: nirD (Kalk_15935); nitrite reductase [NAD(P)H] large subunit: Kalk_15950. Alternatively: Ammonia + 3 NADP+ + 2 H2O <=> Nitrite + 3 NADPH + 3 H+ (R00789, EC 1.7.1.4). Catalysed by nitrite reductase [NAD(P)H] large subunit: Kalk_15950.

Modules complete in this genome:
Denitrification, nitrate => nitrogen (M00529)
Dissimilatory nitrate reduction, nitrate => ammonia (M00530)
